# Biosynthesis of cofactors - Chlamydia trachomatis G/9301
KEGG pathway ctv01240
Organism: Chlamydia trachomatis G/9301 (Prokaryotes > Bacteria > Chlamydiota > Chlamydia)
Genes are placed on KEGG's reference pathway by orthology. The organism may not use every step.
Class: Pathway map

## Heme biosynthesis, plants and bacteria, glutamate => heme (module M00121, complete in this genome)
1. L-Glutamate => L-Glutamyl-tRNA(Glu). tRNA(Glu) + L-Glutamate + ATP <=> L-Glutamyl-tRNA(Glu) + Diphosphate + AMP (R05578, EC 6.1.1.17). Catalysed by glutamyl-tRNA synthetase: gltX (CTG9301_02325).
2. L-Glutamyl-tRNA(Glu) => (S)-4-Amino-5-oxopentanoate. L-Glutamyl-tRNA(Glu) + NADPH + H+ <=> (S)-4-Amino-5-oxopentanoate + tRNA(Glu) + NADP+ (R04109, EC 1.2.1.70). Catalysed by glutamyl-tRNA reductase: hemA (CTG9301_03505).
3. (S)-4-Amino-5-oxopentanoate => 5-Aminolevulinate. 5-Aminolevulinate <=> (S)-4-Amino-5-oxopentanoate (R02272, EC 5.4.3.8). Catalysed by glutamate-1-semialdehyde 2,1-aminomutase: CTG9301_01080.
4. 5-Aminolevulinate => Porphobilinogen. 2 5-Aminolevulinate <=> Porphobilinogen + 2 H2O (R00036, EC 4.2.1.24). Catalysed by porphobilinogen synthase: CTG9301_03345.
5. Porphobilinogen => Hydroxymethylbilane. 4 Porphobilinogen + H2O <=> Hydroxymethylbilane + 4 Ammonia (R00084, EC 2.5.1.61). Catalysed by hydroxymethylbilane synthase: CTG9301_01535.
6. Hydroxymethylbilane => Uroporphyrinogen III. Hydroxymethylbilane <=> Uroporphyrinogen III + H2O (R03165, EC 4.2.1.75). Catalysed by uroporphyrinogen-III synthase: hemD (CTG9301_02255).
7. Uroporphyrinogen III => Coproporphyrinogen III. Uroporphyrinogen III <=> Coproporphyrinogen III + 4 CO2 (R03197, EC 4.1.1.37). Catalysed by uroporphyrinogen decarboxylase: hemE (CTG9301_03965).
8. Coproporphyrinogen III => Protoporphyrinogen IX. Coproporphyrinogen III + 2 S-Adenosyl-L-methionine <=> Protoporphyrinogen IX + 2 CO2 + 2 L-Methionine + 2 5'-Deoxyadenosine (R06895, EC 1.3.98.3). Catalysed by oxygen-independent coproporphyrinogen III oxidase: CTG9301_03960.
9. Protoporphyrinogen IX => Protoporphyrin. Protoporphyrinogen IX + 3 Oxygen <=> Protoporphyrin + 3 Hydrogen peroxide (R03222, EC 1.3.3.4). Catalysed by protoporphyrinogen/coproporphyrinogen III oxidase: CTG9301_03955.
10. Protoporphyrin => Heme. Protoporphyrin + Fe2+ <=> Heme + 2 H+ (R00310, EC 4.98.1.1). Catalysed by protoporphyrin/coproporphyrin ferrochelatase: hemH (CTG9301_02555).

## Tetrahydrofolate biosynthesis, mediated by ribA and trpF, GTP => THF (module M00840, complete in this genome)
1. GTP => 2,5-Diamino-6-(5-phospho-D-ribosylamino)pyrimidin-4(3H)-one. GTP + 4 H2O <=> Formate + 2,5-Diamino-6-(5-phospho-D-ribosylamino)pyrimidin-4(3H)-one + 2 Orthophosphate (R00425, EC 3.5.4.25). Catalysed by 3,4-dihydroxy 2-butanone 4-phosphate synthase / GTP cyclohydrolase II: CTG9301_03880.
2. 2,5-Diamino-6-(5-phospho-D-ribosylamino)pyrimidin-4(3H)-one => Dihydroneopterin phosphate. 2,5-Diamino-6-(5-phospho-D-ribosylamino)pyrimidin-4(3H)-one <=> Dihydroneopterin phosphate + H2O (R11072, EC 4.2.1.160). Catalysed by 2,5-diamino-6-(5-phospho-D-ribosylamino)pyrimidin-4(3H)-one isomerase/dehydratase: CTG9301_01675.
3. Dihydroneopterin phosphate => 7,8-Dihydroneopterin. Reaction R04621. No gene is listed for this step.
4. 7,8-Dihydroneopterin => 6-(Hydroxymethyl)-7,8-dihydropterin. 7,8-Dihydroneopterin <=> Glycolaldehyde + 6-(Hydroxymethyl)-7,8-dihydropterin (R03504, EC 4.1.2.25). Catalysed by 7,8-dihydroneopterin aldolase/epimerase/oxygenase: CTG9301_03240.
5. 6-(Hydroxymethyl)-7,8-dihydropterin => 6-Hydroxymethyl-7,8-dihydropterin diphosphate. ATP + 6-(Hydroxymethyl)-7,8-dihydropterin <=> AMP + 6-Hydroxymethyl-7,8-dihydropterin diphosphate (R03503, EC 2.7.6.3). Catalysed by 2-amino-4-hydroxy-6-hydroxymethyldihydropteridine diphosphokinase / dihydropteroate synthase: CTG9301_03235.
6. From the product of step 4: 6-(Hydroxymethyl)-7,8-dihydropterin => Dihydropteroate. 6-(Hydroxymethyl)-7,8-dihydropterin + 4-Aminobenzoate <=> Dihydropteroate + H2O (R03066, EC 2.5.1.15). Catalysed by 2-amino-4-hydroxy-6-hydroxymethyldihydropteridine diphosphokinase / dihydropteroate synthase: CTG9301_03235.
7. From the product of step 5: 6-Hydroxymethyl-7,8-dihydropterin diphosphate => Dihydropteroate. 6-Hydroxymethyl-7,8-dihydropterin diphosphate + 4-Aminobenzoate <=> Diphosphate + Dihydropteroate (R03067, EC 2.5.1.15). Catalysed by 2-amino-4-hydroxy-6-hydroxymethyldihydropteridine diphosphokinase / dihydropteroate synthase: CTG9301_03235.
8. Dihydropteroate => Dihydrofolate. ATP + Dihydropteroate + L-Glutamate <=> ADP + Orthophosphate + Dihydrofolate (R02237, EC 6.3.2.12, 6.3.2.17). Catalysed by dihydrofolate synthase / folylpolyglutamate synthase: CTG9301_03225.
9. Dihydrofolate <=> Tetrahydrofolate. Tetrahydrofolate + NAD+ <=> Dihydrofolate + NADH + H+ (R00936, EC 1.5.1.3). Catalysed by dihydrofolate reductase: CTG9301_03230. Alternatively: Tetrahydrofolate + NADP+ <=> Dihydrofolate + NADPH + H+ (R00939, EC 1.5.1.3). Catalysed by dihydrofolate reductase: CTG9301_03230.

## Pyrimidine ribonucleotide biosynthesis, UMP => UDP/UTP,CDP/CTP (module M00052, complete in this genome)
1. UMP <=> UDP. ATP + UMP <=> ADP + UDP (R00158, EC 2.7.4.22). Catalysed by uridylate kinase: pyrH (CTG9301_03590).
2. UDP <=> UTP. ATP + UDP <=> ADP + UTP (R00156, EC 2.7.4.6). Catalysed by nucleoside-diphosphate kinase: ndk (CTG9301_02640).
3. UTP => CTP. ATP + UTP + Ammonia <=> ADP + Orthophosphate + CTP (R00571, EC 6.3.4.2). Catalysed by CTP synthase: pyrG (CTG9301_00945). Alternatively: ATP + UTP + L-Glutamine + H2O <=> ADP + Orthophosphate + CTP + L-Glutamate (R00573, EC 6.3.4.2). Catalysed by CTP synthase: pyrG.
4. CTP <=> CDP. ATP + CDP <=> ADP + CTP (R00570, EC 2.7.4.6). Catalysed by nucleoside-diphosphate kinase: ndk.

## Riboflavin biosynthesis, plants and bacteria, GTP => riboflavin/FMN/FAD (module M00125, partly present)
1. GTP => 2,5-Diamino-6-(5-phospho-D-ribosylamino)pyrimidin-4(3H)-one. Reaction R00425 (CTG9301_03880), as in step 1 of module M00840.
2. 2,5-Diamino-6-(5-phospho-D-ribosylamino)pyrimidin-4(3H)-one => 5-Amino-6-(5'-phosphoribosylamino)uracil. 2,5-Diamino-6-(5-phospho-D-ribosylamino)pyrimidin-4(3H)-one + H2O <=> 5-Amino-6-(5'-phosphoribosylamino)uracil + Ammonia (R03459, EC 3.5.4.26). Catalysed by diaminohydroxyphosphoribosylaminopyrimidine deaminase / 5-amino-6-(5-phosphoribosylamino)uracil reductase: CTG9301_03875.
3. 5-Amino-6-(5'-phosphoribosylamino)uracil => 5-Amino-6-(5'-phospho-D-ribitylamino)uracil. 5-Amino-6-(5'-phospho-D-ribitylamino)uracil + NADP+ <=> 5-Amino-6-(5'-phosphoribosylamino)uracil + NADPH + H+ (R03458, EC 1.1.1.193). Catalysed by diaminohydroxyphosphoribosylaminopyrimidine deaminase / 5-amino-6-(5-phosphoribosylamino)uracil reductase: CTG9301_03875.
4. 5-Amino-6-(5'-phospho-D-ribitylamino)uracil => 5-Amino-6-(1-D-ribitylamino)uracil. Reaction R07280. No gene is listed for this step.
5. New starting compound: D-Ribulose 5-phosphate => L-3,4-Dihydroxybutan-2-one 4-phosphate. D-Ribulose 5-phosphate <=> L-3,4-Dihydroxybutan-2-one 4-phosphate + Formate (R07281, EC 4.1.99.12). Catalysed by 3,4-dihydroxy 2-butanone 4-phosphate synthase / GTP cyclohydrolase II: CTG9301_03880.
6. 5-Amino-6-(1-D-ribitylamino)uracil + L-3,4-Dihydroxybutan-2-one 4-phosphate => 6,7-Dimethyl-8-(D-ribityl)lumazine. 5-Amino-6-(1-D-ribitylamino)uracil + L-3,4-Dihydroxybutan-2-one 4-phosphate <=> 6,7-Dimethyl-8-(D-ribityl)lumazine + 2 H2O + Orthophosphate (R04457, EC 2.5.1.78). Catalysed by 6,7-dimethyl-8-ribityllumazine synthase: ribH (CTG9301_03885).
7. 6,7-Dimethyl-8-(D-ribityl)lumazine => Riboflavin. 2 6,7-Dimethyl-8-(D-ribityl)lumazine <=> Riboflavin + 5-Amino-6-(1-D-ribitylamino)uracil (R00066, EC 2.5.1.9). Catalysed by riboflavin synthase: CTG9301_02100.
8. Riboflavin => FMN. ATP + Riboflavin <=> ADP + FMN (R00549, EC 2.7.1.26). Catalysed by riboflavin kinase / FMN adenylyltransferase: CTG9301_00480.
9. FMN => FAD. ATP + FMN <=> Diphosphate + FAD (R00161, EC 2.7.7.2). Catalysed by riboflavin kinase / FMN adenylyltransferase: CTG9301_00480.

## Pimeloyl-ACP biosynthesis, BioC-BioH pathway, malonyl-ACP => pimeloyl-ACP (module M00572, partly present)
1. Malonyl-[acyl-carrier protein] => Malonyl-[acp] methyl ester. Reaction R09543. No gene is listed for this step.
2. Malonyl-[acp] methyl ester => 3-Ketoglutaryl-[acp] methyl ester. Malonyl-[acp] methyl ester + Malonyl-[acyl-carrier protein] <=> 3-Ketoglutaryl-[acp] methyl ester + CO2 + Acyl-carrier protein (R10115, EC 2.3.1.179). Catalysed by 3-oxoacyl-[acyl-carrier-protein] synthase II: CTG9301_04090.
3. 3-Ketoglutaryl-[acp] methyl ester => 3-Hydroxyglutaryl-[acp] methyl ester. 3-Ketoglutaryl-[acp] methyl ester + NADPH + H+ <=> 3-Hydroxyglutaryl-[acp] methyl ester + NADP+ (R10116, EC 1.1.1.100). Catalysed by 3-oxoacyl-[acyl-carrier protein] reductase: fabG (CTG9301_01220).
4. 3-Hydroxyglutaryl-[acp] methyl ester => Enoylglutaryl-[acp] methyl ester. 3-Hydroxyglutaryl-[acp] methyl ester <=> Enoylglutaryl-[acp] methyl ester + H2O (R10117, EC 4.2.1.59). Catalysed by 3-hydroxyacyl-[acyl-carrier-protein] dehydratase: fabZ (CTG9301_02800).
5. Enoylglutaryl-[acp] methyl ester => Glutaryl-[acp] methyl ester. Enoylglutaryl-[acp] methyl ester + NADPH + H+ <=> Glutaryl-[acp] methyl ester + NADP+ (R10118, EC 1.3.1.10). Catalysed by enoyl-[acyl-carrier protein] reductase I: CTG9301_00540.
6. Glutaryl-[acp] methyl ester => 3-Ketopimeloyl-[acp] methyl ester. Glutaryl-[acp] methyl ester + Malonyl-[acyl-carrier protein] <=> 3-Ketopimeloyl-[acp] methyl ester + CO2 + Acyl-carrier protein (R10119, EC 2.3.1.179). Catalysed by 3-oxoacyl-[acyl-carrier-protein] synthase II: CTG9301_04090.
7. 3-Ketopimeloyl-[acp] methyl ester => 3-Hydroxypimeloyl-[acp] methyl ester. 3-Ketopimeloyl-[acp] methyl ester + NADPH + H+ <=> 3-Hydroxypimeloyl-[acp] methyl ester + NADP+ (R10120, EC 1.1.1.100). Catalysed by 3-oxoacyl-[acyl-carrier protein] reductase: fabG.
8. 3-Hydroxypimeloyl-[acp] methyl ester => Enoylpimeloyl-[acp] methyl ester. 3-Hydroxypimeloyl-[acp] methyl ester <=> Enoylpimeloyl-[acp] methyl ester + H2O (R10121, EC 4.2.1.59). Catalysed by 3-hydroxyacyl-[acyl-carrier-protein] dehydratase: fabZ.
9. Enoylpimeloyl-[acp] methyl ester => Pimeloyl-[acyl-carrier protein] methyl ester. Enoylpimeloyl-[acp] methyl ester + NADPH + H+ <=> Pimeloyl-[acyl-carrier protein] methyl ester + NADP+ (R10122, EC 1.3.1.10). Catalysed by enoyl-[acyl-carrier protein] reductase I: CTG9301_00540.
10. Pimeloyl-[acyl-carrier protein] methyl ester => Pimeloyl-[acyl-carrier protein]. Reaction R09725. No gene is listed for this step.

## Heme biosynthesis, bacteria, glutamyl-tRNA => coproporphyrin III => heme (module M00926, partly present)
1. L-Glutamyl-tRNA(Glu) => (S)-4-Amino-5-oxopentanoate. Reaction R04109 (hemA), as in step 2 of module M00121.
2. (S)-4-Amino-5-oxopentanoate => 5-Aminolevulinate. Reaction R02272 (CTG9301_01080), as in step 3 of module M00121.
3. 5-Aminolevulinate => Porphobilinogen. Reaction R00036 (CTG9301_03345), as in step 4 of module M00121.
4. Porphobilinogen => Hydroxymethylbilane. Reaction R00084 (CTG9301_01535), as in step 5 of module M00121.
5. Hydroxymethylbilane => Uroporphyrinogen III. Reaction R03165 (hemD), as in step 6 of module M00121.
6. Uroporphyrinogen III => Coproporphyrinogen III. Reaction R03197 (hemE), as in step 7 of module M00121.
7. Coproporphyrinogen III => Coproporphyrin III. Coproporphyrinogen III + 3 Oxygen <=> Coproporphyrin III + 3 Hydrogen peroxide (R04178, EC 1.3.3.15). Catalysed by protoporphyrinogen/coproporphyrinogen III oxidase: CTG9301_03955.
8. Coproporphyrin III => Fe-coproporphyrin III. Fe-coproporphyrin III + 2 H+ <=> Coproporphyrin III + Fe2+ (R11329, EC 4.99.1.9). Catalysed by protoporphyrin/coproporphyrin ferrochelatase: hemH.
9. Fe-coproporphyrin III => Heme. Reaction R11522. No gene is listed for this step.

## C1-unit interconversion, prokaryotes (module M00140, partly present)
1. Tetrahydrofolate => 5,10-Methylenetetrahydrofolate. 5,10-Methylenetetrahydrofolate + Glycine + H2O <=> Tetrahydrofolate + L-Serine (R00945, EC 2.1.2.1). Catalysed by glycine hydroxymethyltransferase: CTG9301_02245.
2. 5,10-Methylenetetrahydrofolate <=> 5,10-Methenyltetrahydrofolate. 5,10-Methylenetetrahydrofolate + NADP+ <=> 5,10-Methenyltetrahydrofolate + NADPH (R01220, EC 1.5.1.5). Catalysed by methylenetetrahydrofolate dehydrogenase (NADP+) / methenyltetrahydrofolate cyclohydrolase: CTG9301_00410.
3. 5,10-Methenyltetrahydrofolate <=> 10-Formyltetrahydrofolate. 5,10-Methenyltetrahydrofolate + H2O <=> 10-Formyltetrahydrofolate + H+ (R01655, EC 3.5.4.9). Catalysed by methylenetetrahydrofolate dehydrogenase (NADP+) / methenyltetrahydrofolate cyclohydrolase: CTG9301_00410.
4. 10-Formyltetrahydrofolate => Tetrahydrofolate. Reaction R00943. No gene is listed for this step.

## Adenine ribonucleotide biosynthesis, IMP => ADP,ATP (module M00049, partly present)
1. IMP => N6-(1,2-Dicarboxyethyl)-AMP. Reaction R01135. No gene is listed for this step.
2. N6-(1,2-Dicarboxyethyl)-AMP => AMP. Reaction R01083. No gene is listed for this step.
3. AMP => ADP. ATP + AMP <=> 2 ADP (R00127, EC 2.7.4.3). Catalysed by adenylate kinase: adk (CTG9301_00660).
4. ADP => ATP. ATP + NDP <=> ADP + Nucleoside triphosphate (R00331, EC 2.7.4.6). Catalysed by nucleoside-diphosphate kinase: ndk.

## Lipoic acid biosynthesis, plants and bacteria, octanoyl-ACP => dihydrolipoyl-E2/H (module M00881, partly present)
1. Octanoyl-[acp] => [Lipoyl-carrier protein E2]-N6-octanoyl-L-lysine. Reaction R12427. No gene is listed for this step.
2. [Lipoyl-carrier protein E2]-N6-octanoyl-L-lysine => Enzyme N6-(dihydrolipoyl)lysine. [Lipoyl-carrier protein E2]-N6-octanoyl-L-lysine + [Fe-S] cluster scaffold protein carrying a [4Fe-4S]2+ cluster + 2 S-Adenosyl-L-methionine + 2 Reduced [2Fe-2S] ferredoxin + 8 H+ <=> Enzyme N6-(dihydrolipoyl)lysine + [Fe-S] cluster scaffold protein + 2 Hydrogen sulfide + 4 Fe2+ + 2 L-Methionine + 2 5'-Deoxyadenosine + 2 Oxidized [2Fe-2S] ferredoxin (R12423, EC 2.8.1.8). Catalysed by lipoyl synthase: CTG9301_02940.
3. From the substrate of step 1: Octanoyl-[acp] => [Glycine cleavage system H]-N6-octanoyl-L-lysine. Reaction R12428. No gene is listed for this step.
4. [Glycine cleavage system H]-N6-octanoyl-L-lysine => Dihydrolipoylprotein. [Glycine cleavage system H]-N6-octanoyl-L-lysine + [Fe-S] cluster scaffold protein carrying a [4Fe-4S]2+ cluster + 2 S-Adenosyl-L-methionine + 2 Reduced [2Fe-2S] ferredoxin + 8 H+ <=> Dihydrolipoylprotein + [Fe-S] cluster scaffold protein + 2 Hydrogen sulfide + 4 Fe2+ + 2 L-Methionine + 2 5'-Deoxyadenosine + 2 Oxidized [2Fe-2S] ferredoxin (R12424, EC 2.8.1.8). Catalysed by lipoyl synthase: CTG9301_02940.

## Further reactions
  Demethylmenaquinol => Menaquinol. Demethylmenaquinol + S-Adenosyl-L-methionine <=> Menaquinol + S-Adenosyl-L-homocysteine (R09736, EC 2.1.1.163). Catalysed by demethylmenaquinone methyltransferase / 2-methoxy-6-polyprenyl-1,4-benzoquinol methylase: ubiE (CTG9301_02225).
  4-Hydroxybenzoate + all-trans-Polyprenyl diphosphate => 4-Hydroxy-3-polyprenylbenzoate. all-trans-Polyprenyl diphosphate + 4-Hydroxybenzoate <=> 4-Hydroxy-3-polyprenylbenzoate + Diphosphate (R05000, EC 2.5.1.39). Catalysed by 4-hydroxybenzoate polyprenyltransferase: ubiA (CTG9301_01125).
  4-Hydroxy-3-polyprenylbenzoate => 2-Polyprenylphenol. 2-Polyprenylphenol + CO2 <=> 4-Hydroxy-3-polyprenylbenzoate (R04985, EC 4.1.1.98). Catalysed by flavin prenyltransferase: CTG9301_01130.
  2-Methoxy-6-all-trans-polyprenyl-1,4-benzoquinol => 5-Methoxy-2-methyl-3-(all-trans-polyprenyl)benzene-1,4-diol. S-Adenosyl-L-methionine + 2-Methoxy-6-all-trans-polyprenyl-1,4-benzoquinol <=> S-Adenosyl-L-homocysteine + 5-Methoxy-2-methyl-3-(all-trans-polyprenyl)benzene-1,4-diol (R09737, EC 2.1.1.201). Catalysed by demethylmenaquinone methyltransferase / 2-methoxy-6-polyprenyl-1,4-benzoquinol methylase: ubiE.
  Pimeloyl-[acyl-carrier protein] => 8-Amino-7-oxononanoate. Pimeloyl-[acyl-carrier protein] + L-Alanine <=> 8-Amino-7-oxononanoate + Acyl-carrier protein + CO2 (R10124, EC 2.3.1.47). Catalysed by 8-amino-7-oxononanoate synthase: CTG9301_04125.
  Pimeloyl-CoA => 8-Amino-7-oxononanoate. Pimeloyl-CoA + L-Alanine <=> 8-Amino-7-oxononanoate + CoA + CO2 (R03210, EC 2.3.1.47). Catalysed by 8-amino-7-oxononanoate synthase: CTG9301_04125.
  3-[(1-Carboxyvinyl)oxy]benzoate => 6-Amino-6-deoxyfutalosine. S-Adenosyl-L-methionine + 3-[(1-Carboxyvinyl)oxy]benzoate + H2O <=> 6-Amino-6-deoxyfutalosine + L-Methionine + HCO3- (R10667, EC 2.5.1.120). Catalysed by aminodeoxyfutalosine synthase: CTG9301_02215.
  Dehypoxanthine futalosine => Cyclic dehypoxanthine futalosine. Dehypoxanthine futalosine + S-Adenosyl-L-methionine <=> Cyclic dehypoxanthine futalosine + 5'-Deoxyadenosine + L-Methionine (R08588, EC 1.21.98.1). Catalysed by cyclic dehypoxanthinyl futalosine synthase: CTG9301_04075.
  Dephospho-CoA => CoA. ATP + Dephospho-CoA <=> ADP + CoA (R00130, EC 2.7.1.24). Catalysed by dephospho-CoA kinase: coaE (CTG9301_02590).
  Dihydrofolate <=> Folate. Dihydrofolate + NAD+ <=> Folate + NADH + H+ (R02235, EC 1.5.1.3). Catalysed by dihydrofolate reductase: CTG9301_03230.
  Folate => Tetrahydrofolate. Tetrahydrofolate + 2 NAD+ <=> Folate + 2 NADH + 2 H+ (R00937, EC 1.5.1.3). Catalysed by dihydrofolate reductase: CTG9301_03230.
  Tetrahydrofolate <=> THF-L-glutamate. ATP + Tetrahydrofolate + L-Glutamate <=> ADP + Orthophosphate + THF-L-glutamate (R00942, EC 6.3.2.17). Catalysed by dihydrofolate synthase / folylpolyglutamate synthase: CTG9301_03225.
  Folate => Tetrahydrofolate. Tetrahydrofolate + 2 NADP+ <=> Folate + 2 NADPH + 2 H+ (R00940, EC 1.5.1.3). Catalysed by dihydrofolate reductase: CTG9301_03230.
  Dihydrofolate <=> Folate. Dihydrofolate + NADP+ <=> Folate + NADPH + H+ (R02236, EC 1.5.1.3). Catalysed by dihydrofolate reductase: CTG9301_03230.
  Enzyme N6-(dihydrolipoyl)lysine <=> Enzyme N6-(lipoyl)lysine. Enzyme N6-(dihydrolipoyl)lysine + NAD+ <=> Enzyme N6-(lipoyl)lysine + NADH + H+ (R07618, EC 1.8.1.4). Catalysed by dihydrolipoyl dehydrogenase: CTG9301_02935.
  L-Cysteine => [Enzyme]-S-sulfanylcysteine. [Enzyme]-cysteine + L-Cysteine <=> [Enzyme]-S-sulfanylcysteine + L-Alanine (R07460, EC 2.8.1.7). Catalysed by cysteine desulfurase: CTG9301_01325, CTG9301_03825.
  Octanoic acid => [Lipoyl-carrier protein E2]-N6-octanoyl-L-lysine. ATP + Octanoic acid + Lipoyl-carrier protein E2 <=> [Lipoyl-carrier protein E2]-N6-octanoyl-L-lysine + AMP + Diphosphate (R12429, EC 6.3.1.20). Catalysed by lipoate---protein ligase: CTG9301_01460, CTG9301_02635.
  7,8-Dihydrobiopterin => Tetrahydrobiopterin. Tetrahydrobiopterin + NADP+ <=> 7,8-Dihydrobiopterin + NADPH + H+ (R11765, EC 1.5.1.3). Catalysed by dihydrofolate reductase: CTG9301_03230.
  THF-polyglutamate <=> THF-polyglutamate. ATP + THF-polyglutamate(n) + L-Glutamate <=> ADP + Orthophosphate + THF-polyglutamate(n+1) (R04241, EC 6.3.2.17). Catalysed by dihydrofolate synthase / folylpolyglutamate synthase: CTG9301_03225.

## Modules complete in this genome
  Pyrimidine ribonucleotide biosynthesis, UMP => UDP/UTP,CDP/CTP (M00052)
  Heme biosynthesis, plants and bacteria, glutamate => heme (M00121)
  Tetrahydrofolate biosynthesis, mediated by ribA and trpF, GTP => THF (M00840)
